Pathway: Oxidative phosphorylation - Wolbachia endosymbiont of Drosophila simulans wHa
KEGG pathway wen00190
Organism: Wolbachia endosymbiont of Drosophila simulans wHa (Prokaryotes > Bacteria > Alphaproteobacteria > Wolbachia)
Genes are placed on KEGG's reference pathway by orthology. The organism may not use every step.
Class: Metabolism > Energy metabolism

Reactions:
Succinate + Quinone => Fumarate + Hydroquinone. Quinone + Succinate <=> Hydroquinone + Fumarate (R02164, EC 1.3.5.1). Catalysed by succinate dehydrogenase flavoprotein subunit: sdhA (wHa_03380); succinate dehydrogenase iron-sulfur subunit: sdhB (wHa_06170); succinate dehydrogenase cytochrome b subunit: sdhC (wHa_10200); succinate dehydrogenase membrane anchor subunit: sdhD (wHa_10210).
Ubiquinone + NADH + H+ => Ubiquinol + NAD+. Ubiquinone + NADH + H+ + 4 H+ <=> Ubiquinol + NAD+ + 4 H+ (R11945, EC 7.1.1.2). Catalysed by NADH-quinone oxidoreductase subunit A: nuoA (wHa_09420); NADH-quinone oxidoreductase subunit B: nuoB (wHa_09410); NADH-quinone oxidoreductase subunit C: nuoC (wHa_09400); NADH-quinone oxidoreductase subunit D: nuoD (wHa_04490); NADH-quinone oxidoreductase subunit E: nuoE (wHa_06230); NADH-quinone oxidoreductase subunit F: nuoF (wHa_08170); NADH-quinone oxidoreductase subunit G: nuoG (wHa_00760); NADH-quinone oxidoreductase subunit H: nuoH (wHa_00750); NADH-quinone oxidoreductase subunit I: nuoI (wHa_08200); NADH-quinone oxidoreductase subunit J: nuoJ (wHa_08070); NADH-quinone oxidoreductase subunit K: nuoK (wHa_08080); NADH-quinone oxidoreductase subunit L: nuoL (wHa_08090); NADH-quinone oxidoreductase subunit M: nuoM (wHa_08100); NADH-quinone oxidoreductase subunit N: nuoN (wHa_08110).

Other genes on the map:
petA (wHa_10030): Ubiquinol-cytochrome c reductase iron-sulfur subunit [K00411; EC 7.1.1.8]
petB (wHa_08950): Cytochrome b [K00412]
petC (wHa_08940): Ubiquinol-cytochrome c reductase, cytochrome c1 [K00413]
ctaB (wHa_05330): Protoheme IX farnesyltransferase [K02257; EC 2.5.1.141]
coxC (wHa_00590): Cytochrome c oxidase subunit 3 [K02276; EC 7.1.1.9]
coxA (wHa_05340): Cytochrome c oxidase subunit 1 [K02274; EC 7.1.1.9]
coxB (wHa_05350): Cytochrome c oxidase subunit 2 [K02275; EC 7.1.1.9]
ctaG (wHa_07930): Cytochrome c oxidase assembly protein CtaG [K02258]
ctaA (wHa_03970): Heme A synthase [K02259; EC 1.17.99.9]
cydA (wHa_06280): Cytochrome d ubiquinol oxidase, subunit I [K00425; EC 7.1.1.7]
cydB (wHa_06290): Cytochrome d ubiquinol oxidase, subunit II [K00426; EC 7.1.1.7]
wHa_06810: Cytochrome c family protein [K08738]
atpA (wHa_05520): ATP synthase subunit alpha [K02111; EC 7.1.2.2, 7.2.2.1]
atpD (wHa_01600): ATP synthase subunit beta [K02112; EC 7.1.2.2, 7.2.2.1]
atpG (wHa_10270): ATP synthase gamma chain [K02115]
atpH (wHa_05530): ATP synthase subunit delta [K02113]
atpC (wHa_01610): ATP synthase epsilon chain [K02114]
atpB (wHa_04020): ATP synthase subunit a [K02108]
wHa_03990: ATP synthase subunit b, putative [K02109]
wHa_04000: ATP synthase subunit b [K02109]
atpE (wHa_04010): ATP synthase subunit c [K02110]
ppa (wHa_10530): Inorganic pyrophosphatase [K01507; EC 3.6.1.1]

Modules complete in this genome:
NADH:quinone oxidoreductase, prokaryotes (M00144)
Succinate dehydrogenase, prokaryotes (M00149)
Cytochrome bc1 complex respiratory unit (M00151)
Cytochrome c oxidase, prokaryotes (M00155)
F-type ATPase, prokaryotes and chloroplasts (M00157)
